Methane metabolism - Pasteurella multocida subsp. multocida HN06
KEGG pathway pmv00680
Organism: Pasteurella multocida subsp. multocida HN06 (Prokaryotes > Bacteria > other Gammaproteobacteria > Pasteurella)
Genes are placed on KEGG's reference pathway by orthology. The organism may not use every step.
Class: Metabolism > Energy metabolism

Methane is metabolized principally by methanotrophs and methanogens in the global carbon cycle. Methanotrophs consume methane as the only source of carbon, while methanogens produce methane as a metabolic byproduct. Methylotrophs, which are microorganisms that can obtain energy for growth by oxidizing one-carbon compounds, such as methanol and methane, are situated between methanotrophs and methanogens. Methanogens can obtain energy for growth by converting a limited number of substrates to methane under anaerobic conditions. Three types of methanogenic pathways are known: CO2 to methane, methanol to methane, and acetate to methane. Methanogens use 2-mercaptoethanesulfonate (CoM; coenzyme M) as the terminal methyl carrier in methanogenesis and have four enzymes for CoM biosynthesis. Coenzyme B-Coenzyme M heterodisulfide reductase (Hdr), requiring for the final reaction steps of methanogenic pathway, is divided into two types: cytoplasmic HdrABC in most methanogens and membrane-bound HdrED in Methanosarcina species. In methanotrophs and methyltrophs methane is oxidized to form formaldehyde, which is at the diverging point for further oxidation to CO2 for energy source and assimilation for biosynthesis. There are three pathways that convert formaldehyde to C2 or C3 compounds: serine pathway, ribulose monophosphate pathway, and xylulose monophosphate pathway. The first two pathways are found in prokaryotes and the third is found in yeast. As a special case of methylotrophs, various amines can be used as carbon sources in trimethylamine metabolism.

## Serine biosynthesis, glycerate-3P => serine (module M00020, complete in this genome)
1. 3-Phospho-D-glycerate => 3-Phosphonooxypyruvate. 3-Phospho-D-glycerate + NAD+ <=> 3-Phosphonooxypyruvate + NADH + H+ (R01513, EC 1.1.1.95). Catalysed by D-3-phosphoglycerate dehydrogenase / 2-oxoglutarate reductase: serA (PMCN06_2187).
2. 3-Phosphonooxypyruvate => O-Phospho-L-serine. O-Phospho-L-serine + 2-Oxoglutarate <=> 3-Phosphonooxypyruvate + L-Glutamate (R04173, EC 2.6.1.52). Catalysed by phosphoserine aminotransferase: serC (PMCN06_0911).
3. O-Phospho-L-serine => L-Serine. O-Phospho-L-serine + H2O <=> L-Serine + Orthophosphate (R00582, EC 3.1.3.3). Catalysed by phosphoserine phosphatase: serB (PMCN06_2202).

## Formaldehyde assimilation, serine pathway (module M00346, partly present)
1. Glycine => L-Serine. 5,10-Methylenetetrahydrofolate + Glycine + H2O <=> Tetrahydrofolate + L-Serine (R00945, EC 2.1.2.1). Catalysed by glycine hydroxymethyltransferase: glyA (PMCN06_1071).
2. L-Serine => Hydroxypyruvate. Reaction R00588. No gene is listed for this step.
3. Hydroxypyruvate => D-Glycerate. D-Glycerate + NAD+ <=> Hydroxypyruvate + NADH + H+ (R01388, EC 1.1.1.29). Catalysed by glycerate dehydrogenase: hprA (PMCN06_0589).
4. D-Glycerate => 2-Phospho-D-glycerate. Reaction R08572. No gene is listed for this step.
5. 2-Phospho-D-glycerate <=> Phosphoenolpyruvate. 2-Phospho-D-glycerate <=> Phosphoenolpyruvate + H2O (R00658, EC 4.2.1.11). Catalysed by enolase 1/2/3: eno (PMCN06_1501).
6. Phosphoenolpyruvate => Oxaloacetate. Orthophosphate + Oxaloacetate <=> H2O + Phosphoenolpyruvate + CO2 (R00345, EC 4.1.1.31). Catalysed by phosphoenolpyruvate carboxylase: ppc (PMCN06_0576).
7. Oxaloacetate => (S)-Malate. (S)-Malate + NAD+ <=> Oxaloacetate + NADH + H+ (R00342, EC 1.1.1.37). Catalysed by malate dehydrogenase: mdh (PMCN06_0580).
8. (S)-Malate => L-Malyl-CoA. Reaction R01256. No gene is listed for this step.
9. L-Malyl-CoA => Glyoxylate. Reaction R00473. No gene is listed for this step.
10. Glyoxylate => Glycine. Reaction R00588. No gene is listed for this step.

## Formaldehyde assimilation, xylulose monophosphate pathway (module M00344, partly present)
1. Formaldehyde => Glycerone. Reaction R01440. No gene is listed for this step.
2. Glycerone => Glycerone phosphate. Reaction R01011. No gene is listed for this step.
3. Glycerone phosphate <=> D-Fructose 1,6-bisphosphate. D-Fructose 1,6-bisphosphate <=> Glycerone phosphate + D-Glyceraldehyde 3-phosphate (R01068, EC 4.1.2.13). Catalysed by fructose-bisphosphate aldolase, class II: fbaA (PMCN06_1510), fbaA (PMCN06_1630).
4. D-Fructose 1,6-bisphosphate => D-Fructose 6-phosphate. D-Fructose 1,6-bisphosphate + H2O <=> D-Fructose 6-phosphate + Orthophosphate (R00762, EC 3.1.3.11). Catalysed by fructose-1,6-bisphosphatase II: glpX (PMCN06_1747); fructose-1,6-bisphosphatase I: fbp (PMCN06_0303).

## Further reactions
Acetate <=> Acetyl phosphate. ATP + Acetate <=> ADP + Acetyl phosphate (R00315, EC 2.7.2.1). Catalysed by acetate kinase: ackA (PMCN06_0763).
Acetyl phosphate <=> Acetyl-CoA. Acetyl-CoA + Orthophosphate <=> CoA + Acetyl phosphate (R00230, EC 2.3.1.8). Catalysed by phosphate acetyltransferase: pta (PMCN06_0764).
Acetate <=> Acetyl-CoA. ATP + Acetate + CoA <=> AMP + Diphosphate + Acetyl-CoA (R00235, EC 6.2.1.1). Catalysed by acetyl-CoA synthetase: acsA (PMCN06_0754).
(2R)-3-Sulfolactate => 3-Sulfopyruvate. (2R)-3-Sulfolactate + NAD+ <=> 3-Sulfopyruvate + NADH + H+ (R07136, EC 1.1.1.37). Catalysed by malate dehydrogenase: mdh.
D-Fructose 6-phosphate => D-Fructose 1,6-bisphosphate. ATP + D-Fructose 6-phosphate <=> ADP + D-Fructose 1,6-bisphosphate (R00756, EC 2.7.1.11). Catalysed by 6-phosphofructokinase 1: pfkA (PMCN06_1238).
L-Serine => 5,10-Methylenetetrahydromethanopterin. L-Serine + 5,6,7,8-Tetrahydromethanopterin <=> 5,10-Methylenetetrahydromethanopterin + Glycine + H2O (R09099, EC 2.1.2.1). Catalysed by glycine hydroxymethyltransferase: glyA.
2-Phospho-D-glycerate <=> 3-Phospho-D-glycerate (R01518, EC 5.4.2.11). Catalysed by 2,3-bisphosphoglycerate-dependent phosphoglycerate mutase: gpmA (PMCN06_1772).
Formate => CO2. Formate + NAD+ <=> H+ + CO2 + NADH (R00519, EC 1.17.1.9). Catalysed by formate dehydrogenase major subunit: fdxG (PMCN06_0427), fdxG (PMCN06_0428); formate dehydrogenase iron-sulfur subunit: fdxH (PMCN06_0426); formate dehydrogenase subunit gamma: fdxI (PMCN06_0425).
Trimethylamine N-oxide => Trimethylamine. Trimethylamine + 2 Ferricytochrome c + H2O <=> Trimethylamine N-oxide + 2 Ferrocytochrome c + 2 H+ (R02560, EC 1.7.2.3). Catalysed by trimethylamine-N-oxide reductase (cytochrome c): torA (PMCN06_1578); trimethylamine-N-oxide reductase (cytochrome c): torZ (PMCN06_0562).

## Other genes on the map
torC (PMCN06_1579): cytochrome c-type protein TorC [K03532]
torD (PMCN06_1577): chaperone protein TorD [K03533]
torY (PMCN06_0563): cytochrome c-type protein TorY [K07821]

## Compounds on the reference map, across all species
CO2; Pyruvate; Acetyl-CoA; Acetate; Oxaloacetate; Glycine; Glyoxylate; Formate; L-Serine; Formaldehyde; Phosphoenolpyruvate; L-Tyrosine; D-Fructose 6-phosphate; Tetrahydrofolate; Glycerone phosphate; D-Glyceraldehyde 3-phosphate; Methanol; 5,10-Methylenetetrahydrofolate; (S)-Malate; Hydroxypyruvate; Glycerone; 3-Phospho-D-glycerate; D-Ribulose 5-phosphate; Methylamine; Acetyl phosphate; D-Xylulose 5-phosphate; CO; D-Glycerate; 2-Oxoadipate; D-Fructose 1,6-bisphosphate; Tyramine; Dimethylamine; Trimethylamine; Sulfoacetaldehyde; 2-Phospho-D-glycerate; Methanofuran; Coenzyme F420; Formylmethanofuran; O-Phospho-L-serine; S-Formylglutathione; N-Methyl-L-glutamate; Reduced coenzyme F420; Trimethylamine N-oxide; 5,6,7,8-Tetrahydromethanopterin; 5-Formyl-5,6,7,8-tetrahydromethanopterin; Methane; 3-Phosphonooxypyruvate; Coenzyme M; 2-(Methylthio)ethanesulfonate; 5,10-Methenyltetrahydromethanopterin; L-Malyl-CoA; 5,10-Methylenetetrahydromethanopterin; 5-Methyl-5,6,7,8-tetrahydromethanopterin; Coenzyme B; 5-Amino-6-(1-D-ribitylamino)uracil; Coenzyme M 7-mercaptoheptanoylthreonine-phosphate heterodisulfide; 3-Sulfopyruvate; D-arabino-Hex-3-ulose 6-phosphate; (2R)-O-Phospho-3-sulfolactate; (2R)-3-Sulfolactate; S-(Hydroxymethyl)glutathione; (R)-(Homo)2-citrate; 2-Oxopimelate; 2-Oxosuberate; 7-Oxoheptanoic acid; 7-Mercaptoheptanoic acid; 7-Mercaptoheptanoylthreonine; (-)-threo-Iso(homo)2-citrate; (R)-(Homo)3-citrate; (-)-threo-Iso(homo)3-citrate; 5-Methyl-H4SPT; Tetrahydrosarcinapterin; Coenzyme F420-3; Coenzyme F420-1; Coenzyme F420-0; 7,8-Didemethyl-8-hydroxy-5-deazariboflavin; (2S)-Lactyl-2-diphospho-5'-guanosine; (2S)-2-Phospholactate; cis-(Homo)2-aconitate; cis-(Homo)3-aconitate; gamma-Glutamyltyramine; (5-Formylfuran-3-yl)methyl phosphate; [5-(Aminomethyl)furan-3-yl]methyl phosphate; [5-(Aminomethyl)furan-3-yl]methyl diphosphate; (4-{4-[2-(gamma-L-Glutamylamino)ethyl]phenoxymethyl}furan-2-yl)methanamine; 5-Amino-5-(4-hydroxybenzyl)-6-(D-ribitylimino)-5,6-dihydrouracil; Dehydro coenzyme F420-0; Enolpyruvoyl-2-diphospho-5'-guanosine

## Modules complete in this genome
Serine biosynthesis, glycerate-3P => serine (M00020)

## Related pathways
Glycolysis / Gluconeogenesis; Pentose phosphate pathway; Glycine, serine and threonine metabolism; Lysine biosynthesis; Glyoxylate and dicarboxylate metabolism; Other carbon fixation pathways; Riboflavin metabolism; Folate biosynthesis; Nitrogen metabolism; Sulfur metabolism
